One subsystem of Lactobacillus murinus strain UBA3408 (Tjmoutinho/Lactobacillus), a genome-scale metabolic model of Ligilactobacillus murinus: 4 reactions and 1 gene.
The model file names no subsystems; reactions are grouped by the subsystem or pathway that their identifiers have in BiGG, VMH, KEGG or MetaCyc, so a group may be only a fragment of its pathway.

reaction | equation | compartment | EC | gene rule | PMID
rxn07312 | S-Adenosyl-L-methionine + Cycloartenol <=> S-Adenosyl-homocysteine + H+ + 24-Methylenecycloartanol | cytosol | 2.1.1.41 | 1622_._18_._peg_._361 | -
S-Adenosyl-L-methionine:zymosterol C-methyltransferase | S-Adenosyl-L-methionine + Zymosterol <=> S-Adenosyl-homocysteine + H+ + Fecosterol | cytosol | 2.1.1.41 | 1622_._18_._peg_._361 | -
(S)-2,3-Epoxysqualene mutase (cyclizing, lanosterol-forming) | Lanosterol => Squalene 2,3-oxide | cytosol | 5.4.99.7 | - | -
squalene,NADPH:oxygen oxidoreductase (2,3-epoxidizing) | H2O + NADP + Squalene 2,3-oxide => NADPH + O2 + H+ + Supraene | cytosol | 1.14.13.132, 1.14.99.7 | - | -

Subsystem: Steroid biosynthesis